De Novo Triacylglycerol Biosynthesis TG(24:1(15Z)/16:0/24:1(15Z)) (SMP0023803, PW024678)

Organism: Homo sapiens
Category: Metabolic

Summary
A triglyceride (TG, triacylglycerol, TAG, or triacylglyceride) is an ester derived from glycerol and three fatty acids. Triglycerides are the main constituents of body fat in humans and other animals, as well as vegetable fat. They are also present in the blood to enable the bidirectional transference of adipose fat and blood glucose from the liver, and are a major component of human skin oils. (Wikipedia) De novo biosynthesis of triglycerides is also known as the phosphatidic acid pathway, and it is mainly associated with the liver and adipose tissue. All membrane-localized enzymes are coloured dark green in the image. First, dihydroxyacetone phosphate (or glycerone phosphate) from glycolysis is used by the cytosolic enzyme glycerol-3-phosphate dehydrogenase [NAD(+)] to synthesize sn-glycerol 3-phosphate. Second, the mitochondrial outer membrane enzyme glycerol-3-phosphate acyltransferase esterifies an acyl-group to the sn-1 position of sn-glycerol 3-phosphate to form 1-acyl-sn-glycerol 3-phosphate (lysophosphatidic acid or LPA). The next three steps are localized to the endoplasmic reticulum membrane. The enzyme 1-acyl-sn-glycerol-3-phosphate acyltransferase converts LPA into phosphatidic acid (1,2-diacyl-sn-glycerol 3-phosphate) by esterifying an acyl-group to the sn-2 position of the glycerol backbone. Next, magnesium-dependent phosphatidate phosphatase catalyzes the conversion of phosphatidic acid into diacylglycerol. Last, the enzyme diacylglycerol O-acyltransferase synthesizes triacylglycerol from diacylglycerol and a fatty acyl-CoA.

Reactions and transport
1. NADH + Dihydroxyacetone phosphate + Hydrogen Ion => NAD + Glycerol 3-phosphate; catalyst: Glycerol-3-phosphate dehydrogenase [NAD(+)], cytoplasmic (GPD1)
2. Nervonoyl-CoA + Glycerol 3-phosphate => Coenzyme A + LPA(24:1(15Z)/0:0); catalyst: Glycerol-3-phosphate acyltransferase 1, mitochondrial (GPAM)
3. Palmityl-CoA + LPA(24:1(15Z)/0:0) => Coenzyme A + PA(24:1(15Z)/16:0); catalyst: 1-acyl-sn-glycerol-3-phosphate acyltransferase alpha (AGPAT1)
4. Water + PA(24:1(15Z)/16:0) => DG(24:1(15Z)/16:0/0:0) + Phosphate; catalyst: Phosphatidate phosphatase LPIN1 (LPIN1)
5. Nervonoyl-CoA + DG(24:1(15Z)/16:0/0:0) => Coenzyme A + TG(24:1(15Z)/16:0/24:1(15Z)); catalyst: Diacylglycerol O-acyltransferase 1 (DGAT1)

Linked pathways
Glycolysis via Dihydroxyacetone phosphate

Proteins
Glycerol-3-phosphate acyltransferase 1, mitochondrial (GPAM, Q9HCL2); Glycerol-3-phosphate dehydrogenase [NAD(+)], cytoplasmic (GPD1, P21695); 1-acyl-sn-glycerol-3-phosphate acyltransferase alpha (AGPAT1, Q99943); Diacylglycerol O-acyltransferase 1 (DGAT1, O75907); Phosphatidate phosphatase LPIN1 (LPIN1, Q14693)

Metabolites
Coenzyme A; DG(24:1(15Z)/16:0/0:0); Dihydroxyacetone phosphate; Glycerol 3-phosphate; Hydrogen Ion; LPA(24:1(15Z)/0:0); NAD; NADH; Nervonoyl-CoA; PA(24:1(15Z)/16:0); Palmityl-CoA; Phosphate; TG(24:1(15Z)/16:0/24:1(15Z)); Water

References
PMID 18238778, PMID 21873652, PMID 16214399, PMID 8944226, PMID 24549054, PMID 7772607, PMID 14702039, PMID 17974005